Nitrogen metabolism in Escherichia coli KTE182
Subsystem of AGORA2 Escherichia coli KTE182, a genome-scale metabolic model of Escherichia coli KTE182, version 2.01. It holds 4 reactions and 4 genes.

reaction | equation | compartment | EC | gene rule | PMID
HAMNOR: NADH:hydroxylamine oxidoreductase | Water + Nicotinamide adenine dinucleotide + Ammonium <=> 2 proton + Hydroxylamine + Nicotinamide adenine dinucleotide - reduced | cytosol | - | A13A_RS15905 or WP_000458842.1 | -
NODOx: nitric oxide dioxygenase | Nicotinamide adenine dinucleotide - reduced + 2 Nitric oxide + 2 O2 => proton + Nicotinamide adenine dinucleotide + 2 Nitrate | cytosol | 1.14.12.17 | 1181728.3.2808_88.peg | -
NODOy: nitric oxide dioxygenase | Nicotinamide adenine dinucleotide phosphate - reduced + 2 Nitric oxide + 2 O2 => proton + Nicotinamide adenine dinucleotide phosphate + 2 Nitrate | cytosol | 1.14.12.17 | 1181728.3.2808_88.peg | -
UGLYCH: Ureidoglycolate hydrolase | Water + 2 proton + (-)-Ureidoglycolate => Carbon dioxide + glyoxylate + 2 Ammonium | cytosol | 3.5.3.19 | A13A_RS17510 | -

Genes: A13A_RS15905, WP_000458842.1, 1181728.3.2808_88.peg, A13A_RS17510